iLJ478 (SBRG/bigg_models_data): Reactions with no subsystem
Organism: Thermotoga maritima MSB8
4 reactions and 2 genes.

reaction | equation | compartment | EC | gene rule | PMID
BiomassEcoli_TM: Biomass Thermotoga - values taken from iJR904 | 0.05 5-Methyltetrahydrofolate + 0.003495 Thermotoga maritima glycolipid 1 + 0.003495 Thermotoga maritima glycolipid 2 + 5e-05 Acetyl-CoA + 0.488 L-Alanine + 0.001 AMP + 0.281 L-Arginine + 0.458 L-Aspartate + 45.7318 ATP + 6e-06 CoA + 0.126 CTP + 0.087 L-Cysteine + 0.0247 dATP + 0.0254 dCTP + 0.0254 dGTP + 0.001398 13,14-Dimethyloctacosanedioic acid ACP (C30:0 ACP) + 0.001398 15,16-Dimethyltriacontanedioic acid ACP (C32:0 ACP) + 0.0247 dTTP + 1e-05 FAD + 0.25 L-Glutamine + 0.25 L-Glutamate + 0.582 Glycine + 0.154 Glycogen + 0.203 GTP + 45.5608 H2O + 0.09 L-Histidine + 0.276 L-Isoleucine + 0.428 L-Leucine + 0.326 L-Lysine + 0.146 L-Methionine + 0.00215 NAD+ + 5e-05 NADH + 0.00013 NADP+ + 0.0004 NADPH + 0.001398 1,2-dihexadecanoyl-sn-glycerol 3-phosphate + 0.0276 Peptidoglycan subunit of Thermotoga maritima + 0.001398 Phosphatidylglycerophosphate (dihexadecanoyl, n-C16:0) + 0.176 L-Phenylalanine + 0.21 L-Proline + 0.035 Putrescine + 0.205 L-Serine + 0.007 Spermidine + 3e-06 Succinyl-CoA + 0.241 L-Threonine + 0.054 L-Tryptophan + 0.131 L-Tyrosine + 0.001398 Undecaprenyl diphosphate + 0.136 UTP + 0.402 L-Valine -> 45.5608 ADP + 45.5603 H+ + 45.5628 Phosphate + 0.7302 Diphosphate | cytosol | - | - | -
DCYTD: deoxycytidine deaminase | Deoxycytidine + H+ + H2O -> Deoxyuridine + Ammonium | cytosol | 3.5.4.5 | TM0846 | -
GDH1: glutamate dehydrogenase (NAD) | L-Glutamate + H2O + NAD+ <-> 2-Oxoglutarate + 2 H+ + NADH + Ammonia | cytosol | 1.4.1.2, 1.4.1.3, 1.4.1.4 | - | -
GLUDx | L-Glutamate + H2O + NAD+ <-> 2-Oxoglutarate + H+ + NADH + Ammonium | cytosol | - | TM1015 | -